A KEGG organism pathway
Organism: Marinobacter sp. RI1 (Prokaryotes > Bacteria > other Gammaproteobacteria > Marinobacter)
The steps and any description are KEGG's general ones. This genome's genes are matched to them by orthology.
Only part of this genome's gene assignments is listed here.

Reactions:
* UDP-alpha-D-galactose <=> UDP-glucose. UDP-glucose <=> UDP-alpha-D-galactose (R00291, EC 5.1.3.2). Catalysed by UDP-glucose 4-epimerase: galE (MspRI1_25060).
* alpha-D-Glucose <=> alpha-D-Glucose 6-phosphate. ATP + alpha-D-Glucose <=> ADP + alpha-D-Glucose 6-phosphate (R01786, EC 2.7.1.2). Catalysed by glucokinase: MspRI1_26100.
* D-Glucose 1-phosphate <=> UDP-glucose. UTP + D-Glucose 1-phosphate <=> Diphosphate + UDP-glucose (R00289, EC 2.7.7.9). Catalysed by UTP--glucose-1-phosphate uridylyltransferase: galU (MspRI1_24670).

Name of this pathway: Galactose metabolism - Marinobacter sp. RI1
KEGG pathway mrx00052
Class: Metabolism > Carbohydrate metabolism
